Degradation of aromatic compounds - Scyliorhinus canicula (smaller spotted catshark)
KEGG pathway scau01220
Organism: Scyliorhinus canicula (smaller spotted catshark) (Eukaryotes > Animals > other Vertebrates > Cartilaginous fishes)
Projected from a reference pathway through KEGG orthologs, so not all of it need apply to this organism.
Class: Pathway map

Microorganisms are known to be capable of degrading diverse chemical substances including man-made chemicals in the environment that are mostly aromatic compounds. This diagram illustrates combination patterns of reaction modules for biodegradation of aromatic compounds, consisting of three main types of ring dihydroxylation modules, followed by meta- or ortho-cleavage modules, together with an optional preprocessing module for converting methyl group to carboxyl group on the aromatic ring.

## Reactions
- epsilon-Caprolactone => 6-Hydroxyhexanoic acid. epsilon-Caprolactone + H2O <=> 6-Hydroxyhexanoic acid (R03751, EC 3.1.1.17). Catalysed by gluconolactonase: 119977620, 119977846.
- 6-Hydroxyhexanoic acid => Adipate semialdehyde. 6-Hydroxyhexanoic acid + NADP+ <=> Adipate semialdehyde + NADPH + H+ (R05231, EC 1.1.1.2). Catalysed by alcohol dehydrogenase (NADP+): akr1a1a (119962761), akr1a1b (119964539).
- 1-Hydroxymethylnaphthalene => 1-Naphthaldehyde. 1-Hydroxymethylnaphthalene + NAD+ <=> 1-Naphthaldehyde + NADH + H+ (R06917, EC 1.1.1.1). Catalysed by S-(hydroxymethyl)glutathione dehydrogenase / alcohol dehydrogenase: 119963526.
- (2-Naphthyl)methanol => 2-Naphthaldehyde. (2-Naphthyl)methanol + NAD+ <=> 2-Naphthaldehyde + NADH + H+ (R06927, EC 1.1.1.1). Catalysed by S-(hydroxymethyl)glutathione dehydrogenase / alcohol dehydrogenase: 119963526.
